One subsystem of bin_003 (David-Lee86/min-com-choc), a genome-scale metabolic model of an organism or community that the file does not name: 3 reactions and 3 genes.

- L-arginine + H+ => agmatine + CO2 in the cytosol. L-Arginine carboxy-lyase, encoded by (bin_003_contig4_183276_185426_+) or (bin_003_contig6_77502_79481_+).
- H2O + agmatine => ammonium + N-carbamoylputrescine in the cytosol. Agmatine iminohydrolase, no gene assigned.
- 2 H+ + N-carbamoylputrescine + H2O => putrescine + CO2 + ammonium in the cytosol. N-Carbamoylputrescine amidohydrolase, encoded by bin_003_contig3_268634_269725_+.

Subsystem: putrescine biosynthesis II